MAGs_co_7478 (ParkinsonLab/ChickenGIT_modeling): N-acetylglucosamine degradation I
Organism: an organism or community that the file does not name
4 reactions and 2 genes.

1. N-Acetyl-D-glucosamine-6-phosphate amidohydrolase, EC 3.5.1.25, 3.5.1.80
   H2O + N-Acetyl-D-glucosamine 6-phosphate → Acetate + D-Glucosamine phosphate  (cytosol)
   Genes: MAGs_co_7478_fna6_348_1316

2. N-Acetyl-D-galactosamine 6-phosphate amidohydrolase, EC 3.5.1.25, 3.5.1.80
   H2O + N-Acetyl-D-galactosamine 6-phosphate ⇌ Acetate + D-Galactosamine 6-phosphate  (cytosol)
   Genes: MAGs_co_7478_fna6_348_1316

3. D-glucosamine-6-phosphate aminohydrolase (ketol isomerizing), EC 3.5.99.6, 5.3.1.10
   H2O + D-Glucosamine phosphate → NH3 + D-fructose-6-phosphate  (cytosol)
   Genes: MAGs_co_7478_fna250_617_3

4. D-glucosamine-6-phosphate aminohydrolase (ketol isomerizing), EC 3.5.99.6, 5.3.1.10
   H2O + D-Glucosamine phosphate → NH3 + 6-O-phosphonato-beta-D-fructofuranose  (cytosol)
   Genes: MAGs_co_7478_fna250_617_3